# Cardiolipin Biosynthesis CL(18:0/20:4(5Z,8Z,11Z,14Z)/22:5(4Z,7Z,10Z,13Z,16Z)/22:5(4Z,7Z,10Z,13Z,16Z)) (SMP0069730, PW070744)

Organism: Mus musculus
Category: Metabolic

## Summary
Cardiolipin (CL) is an important component of the inner mitochondrial membrane where it constitutes about 20% of the total lipid composition. It is essential for the optimal function of numerous enzymes that are involved in mitochondrial energy metabolism (Wikipedia). Cardiolipin biosynthesis occurs mainly in the mitochondria, but there also exists an alternative synthesis route for CDP-diacylglycerol that takes place in the endoplasmic reticulum. This second route may supplement this pathway. All membrane-localized enzymes are coloured dark green in the image. First, dihydroxyacetone phosphate (or glycerone phosphate) from glycolysis is used by the cytosolic enzyme glycerol-3-phosphate dehydrogenase [NAD(+)] to synthesize sn-glycerol 3-phosphate. Second, the mitochondrial outer membrane enzyme glycerol-3-phosphate acyltransferase esterifies an acyl-group to the sn-1 position of sn-glycerol 3-phosphate to form 1-acyl-sn-glycerol 3-phosphate (lysophosphatidic acid or LPA). Third, the enzyme 1-acyl-sn-glycerol-3-phosphate acyltransferase converts LPA into phosphatidic acid (PA or 1,2-diacyl-sn-glycerol 3-phosphate) by esterifying an acyl-group to the sn-2 position of the glycerol backbone. PA is then transferred to the inner mitochondrial membrane to continue cardiolipin synthesis. Fourth, magnesium-dependent phosphatidate cytidylyltransferase catalyzes the conversion of PA into CDP-diacylglycerol. Fifth, CDP-diacylglycerol--glycerol-3-phosphate 3-phosphatidyltransferase synthesizes phosphatidylglycerophosphate (PGP). Sixth, phosphatidylglycerophosphatase and protein-tyrosine phosphatase dephosphorylates PGP to form phosphatidylglycerol (PG). Last, cardiolipin synthase catalyzes the synthesis of cardiolipin by transferring a phosphatidyl group from a second CDP-diacylglycerol to PG. It requires a divalent metal cation cofactor.

## Steps
1. NADH + Dihydroxyacetone phosphate + Hydrogen Ion => NAD + Glycerol 3-phosphate; enzyme: Glycerol-3-phosphate dehydrogenase [NAD(+)], cytoplasmic (Gpd1)
2. Stearoyl-CoA + Glycerol 3-phosphate => Coenzyme A + LPA(18:0/0:0); enzyme: Glycerol-3-phosphate acyltransferase 1, mitochondrial (Gpam)
3. LPA(18:0/0:0) + Arachidonyl-CoA => Coenzyme A + PA(18:0/20:4(5Z,8Z,11Z,14Z)); enzyme: 1-acyl-sn-glycerol-3-phosphate acyltransferase epsilon (Agpat5)
4. Transport: PA(18:0/20:4(5Z,8Z,11Z,14Z)) [Mitochondrial Outer Membrane] => PA(18:0/20:4(5Z,8Z,11Z,14Z)) [Mitochondrial Inner Membrane]
5. Cytidine triphosphate + PA(18:0/20:4(5Z,8Z,11Z,14Z)) => CDP-DG(18:0/20:4(5Z,8Z,11Z,14Z)) + Pyrophosphate; enzyme: Phosphatidate cytidylyltransferase 2 (Cds2); EC 2.7.7.41
6. CDP-DG(18:0/20:4(5Z,8Z,11Z,14Z)) + Glycerol 3-phosphate => PGP(18:0/20:4(5Z,8Z,11Z,14Z)) + Cytidine monophosphate; enzyme: CDP-diacylglycerol--glycerol-3-phosphate 3-phosphatidyltransferase, mitochondrial (Pgs1); EC 2.7.8.5
7. PGP(18:0/20:4(5Z,8Z,11Z,14Z)) + Water => PG(18:0/20:4(5Z,8Z,11Z,14Z)) + Phosphate; enzyme: Phosphatidylglycerophosphatase and protein-tyrosine phosphatase 1 (Ptpmt1)
8. PG(18:0/20:4(5Z,8Z,11Z,14Z)) + CDP-DG(22:5(4Z,7Z,10Z,13Z,16Z)/22:5(4Z,7Z,10Z,13Z,16Z)) => Cytidine monophosphate + CL(18:0/20:4(5Z,8Z,11Z,14Z)/22:5(4Z,7Z,10Z,13Z,16Z)/22:5(4Z,7Z,10Z,13Z,16Z)); enzyme: Cardiolipin synthase (CMP-forming) (Crls1)

## Linked pathways
Glycolysis via Dihydroxyacetone phosphate

## Proteins
Glycerol-3-phosphate acyltransferase 1, mitochondrial (Gpam, Q61586); Phosphatidylglycerophosphatase and protein-tyrosine phosphatase 1 (Ptpmt1, Q66GT5); CDP-diacylglycerol--glycerol-3-phosphate 3-phosphatidyltransferase, mitochondrial (Pgs1, Q8BHF7); Phosphatidate cytidylyltransferase 2 (Cds2, Q99L43); 1-acyl-sn-glycerol-3-phosphate acyltransferase epsilon (Agpat5, Q9D1E8); Cardiolipin synthase (CMP-forming) (Crls1, Q80ZM8); Glycerol-3-phosphate dehydrogenase [NAD(+)], cytoplasmic (Gpd1, P13707)

## Metabolites
Arachidonyl-CoA; CDP-DG(18:0/20:4(5Z,8Z,11Z,14Z)); CDP-DG(22:5(4Z,7Z,10Z,13Z,16Z)/22:5(4Z,7Z,10Z,13Z,16Z)); CL(18:0/20:4(5Z,8Z,11Z,14Z)/22:5(4Z,7Z,10Z,13Z,16Z)/22:5(4Z,7Z,10Z,13Z,16Z)); Coenzyme A; Cytidine monophosphate; Cytidine triphosphate; Dihydroxyacetone phosphate; Glycerol 3-phosphate; Hydrogen Ion; LPA(18:0/0:0); NAD; NADH; PA(18:0/20:4(5Z,8Z,11Z,14Z)); PG(18:0/20:4(5Z,8Z,11Z,14Z)); PGP(18:0/20:4(5Z,8Z,11Z,14Z)); Phosphate; Pyrophosphate; Stearoyl-CoA; Water